# Citrate cycle (TCA cycle) - Sinorhizobium meliloti SM11
KEGG pathway smx00020
Organism: Sinorhizobium meliloti SM11 (Prokaryotes > Bacteria > Alphaproteobacteria > Sinorhizobium)
Derived from the reference map by orthology, which does not show that the pathway is active here.
Class: Metabolism > Carbohydrate metabolism

The citrate cycle (TCA cycle, Krebs cycle) is an important aerobic pathway for the final steps of the oxidation of carbohydrates and fatty acids. The cycle starts with acetyl-CoA, the activated form of acetate, derived from glycolysis and pyruvate oxidation for carbohydrates and from beta oxidation of fatty acids. The two-carbon acetyl group in acetyl-CoA is transferred to the four-carbon compound of oxaloacetate to form the six-carbon compound of citrate. In a series of reactions two carbons in citrate are oxidized to CO2 and the reaction pathway supplies NADH for use in the oxidative phosphorylation and other metabolic processes. The pathway also supplies important precursor metabolites including 2-oxoglutarate. At the end of the cycle the remaining four-carbon part is transformed back to oxaloacetate. According to the genome sequence data, many organisms seem to lack genes for the full cycle, but contain genes for specific segments.

## Citrate cycle (TCA cycle, Krebs cycle) (module M00009, complete in this genome)
Step 1: Acetyl-CoA + Oxaloacetate <=> Citrate. Citrate + CoA <=> Acetyl-CoA + H2O + Oxaloacetate (R00351, EC 2.3.3.1). Catalysed by citrate synthase: gltA (SM11_chr2058).
Step 2: Citrate <=> Isocitrate. Citrate <=> cis-Aconitate + H2O (R01325, EC 4.2.1.3). Catalysed by aconitate hydratase A / 2-methylisocitrate dehydratase: acnA (SM11_chr3357). Then: Isocitrate <=> cis-Aconitate + H2O (R01900, EC 4.2.1.3). Catalysed by aconitate hydratase A / 2-methylisocitrate dehydratase: acnA. Alternatively: Citrate <=> Isocitrate (R01324, EC 4.2.1.3). Catalysed by aconitate hydratase A / 2-methylisocitrate dehydratase: acnA.
Step 3: Isocitrate => 2-Oxoglutarate. Isocitrate + NADP+ <=> Oxalosuccinate + NADPH + H+ (R01899, EC 1.1.1.42). Catalysed by isocitrate dehydrogenase: icd (SM11_chr1606). Then: Oxalosuccinate <=> 2-Oxoglutarate + CO2 (R00268, EC 1.1.1.42). Catalysed by isocitrate dehydrogenase: icd. Alternatively: Isocitrate + NADP+ <=> 2-Oxoglutarate + CO2 + NADPH + H+ (R00267, EC 1.1.1.42). Catalysed by isocitrate dehydrogenase: icd.
Step 4: 2-Oxoglutarate + Enzyme N6-(lipoyl)lysine => [Dihydrolipoyllysine-residue succinyltransferase] S-succinyldihydrolipoyllysine. 2-Oxoglutarate + Thiamin diphosphate <=> 3-Carboxy-1-hydroxypropyl-ThPP + CO2 (R00621, EC 1.2.4.2). Catalysed by 2-oxoglutarate dehydrogenase E1 component: sucA (SM11_chr3232). Then: 3-Carboxy-1-hydroxypropyl-ThPP + Enzyme N6-(lipoyl)lysine <=> [Dihydrolipoyllysine-residue succinyltransferase] S-succinyldihydrolipoyllysine + Thiamin diphosphate (R03316, EC 1.2.4.2). Catalysed by 2-oxoglutarate dehydrogenase E1 component: sucA. Alternatively: 2-Oxoglutarate + Enzyme N6-(lipoyl)lysine <=> [Dihydrolipoyllysine-residue succinyltransferase] S-succinyldihydrolipoyllysine + CO2 (R01700, EC 1.2.4.2). Catalysed by 2-oxoglutarate dehydrogenase E1 component: sucA.
Step 5: [Dihydrolipoyllysine-residue succinyltransferase] S-succinyldihydrolipoyllysine <=> Succinyl-CoA + Enzyme N6-(dihydrolipoyl)lysine. Succinyl-CoA + Enzyme N6-(dihydrolipoyl)lysine <=> CoA + [Dihydrolipoyllysine-residue succinyltransferase] S-succinyldihydrolipoyllysine (R02570, EC 2.3.1.61). Catalysed by 2-oxoglutarate dehydrogenase E2 component (dihydrolipoamide succinyltransferase): sucB (SM11_chr3231), sucB (SM11_pD0028).
Step 6: Enzyme N6-(dihydrolipoyl)lysine <=> Enzyme N6-(lipoyl)lysine. Enzyme N6-(dihydrolipoyl)lysine + NAD+ <=> Enzyme N6-(lipoyl)lysine + NADH + H+ (R07618, EC 1.8.1.4). Catalysed by dihydrolipoyl dehydrogenase: lpdA1 (SM11_chr2118), lpdA3 (SM11_chr3107), lpdA2 (SM11_chr3227).
Step 7: Succinyl-CoA <=> Succinate. ATP + Succinate + CoA <=> ADP + Orthophosphate + Succinyl-CoA (R00405, EC 6.2.1.5). Catalysed by succinyl-CoA synthetase alpha subunit: sucD (SM11_chr3233); succinyl-CoA synthetase beta subunit: sucC (SM11_chr3234).
Step 8: Succinate <=> Fumarate. Quinone + Succinate <=> Hydroquinone + Fumarate (R02164, EC 1.3.5.1). Catalysed by succinate dehydrogenase flavoprotein subunit: sdhA (SM11_chr3249); succinate dehydrogenase iron-sulfur subunit: sdhB (SM11_chr3248); succinate dehydrogenase cytochrome b subunit: sdhC (SM11_chr3251); succinate dehydrogenase membrane anchor subunit: sdhD (SM11_chr3250).
Step 9: Fumarate <=> (S)-Malate. (S)-Malate <=> Fumarate + H2O (R01082, EC 4.2.1.2). Catalysed by fumarate hydratase, class II: fumC (SM11_chr1540).
Step 10: (S)-Malate <=> Oxaloacetate. (S)-Malate + NAD+ <=> Oxaloacetate + NADH + H+ (R00342, EC 1.1.1.37). Catalysed by malate dehydrogenase: mdh (SM11_chr3235).

## Pyruvate oxidation, pyruvate => acetyl-CoA (module M00307, complete in this genome)
Step 1: Pyruvate + Thiamin diphosphate => 2-(alpha-Hydroxyethyl)thiamine diphosphate. Pyruvate + Thiamin diphosphate <=> 2-(alpha-Hydroxyethyl)thiamine diphosphate + CO2 (R00014, EC 1.2.4.1). Catalysed by pyruvate dehydrogenase E1 component subunit alpha: pdhAa (SM11_chr2123); pyruvate dehydrogenase E1 component subunit beta: pdhAb (SM11_chr2122).
Step 2: 2-(alpha-Hydroxyethyl)thiamine diphosphate + Enzyme N6-(lipoyl)lysine <=> [Dihydrolipoyllysine-residue acetyltransferase] S-acetyldihydrolipoyllysine + Thiamin diphosphate (R03270, EC 1.2.4.1). Catalysed by pyruvate dehydrogenase E1 component subunit alpha: pdhAa; pyruvate dehydrogenase E1 component subunit beta: pdhAb.
Step 3: [Dihydrolipoyllysine-residue acetyltransferase] S-acetyldihydrolipoyllysine <=> Acetyl-CoA + Enzyme N6-(dihydrolipoyl)lysine. Acetyl-CoA + Enzyme N6-(dihydrolipoyl)lysine <=> CoA + [Dihydrolipoyllysine-residue acetyltransferase] S-acetyldihydrolipoyllysine (R02569, EC 2.3.1.12). Catalysed by pyruvate dehydrogenase E2 component (dihydrolipoyllysine-residue acetyltransferase): pdhC (SM11_chr2121).
Alternative to steps 1-3: Pyruvate => Acetyl-CoA. Pyruvate + CoA + NAD+ <=> Acetyl-CoA + CO2 + NADH + H+ (R00209, EC 1.2.1.104). Catalysed by pyruvate dehydrogenase E1 component subunit alpha: pdhAa; pyruvate dehydrogenase E1 component subunit beta: pdhAb; dihydrolipoyl dehydrogenase: lpdA1, lpdA3, lpdA2; pyruvate dehydrogenase E2 component (dihydrolipoyllysine-residue acetyltransferase): pdhC.
Step 4: Enzyme N6-(dihydrolipoyl)lysine <=> Enzyme N6-(lipoyl)lysine. Reaction R07618 (lpdA1, lpdA3, lpdA2), as in step 6 of module M00009.

## Further reactions
Oxaloacetate => Phosphoenolpyruvate. ATP + Oxaloacetate <=> ADP + Phosphoenolpyruvate + CO2 (R00341, EC 4.1.1.49). Catalysed by phosphoenolpyruvate carboxykinase (ATP): pckA (SM11_chr3509).
Pyruvate => Oxaloacetate. ATP + Pyruvate + HCO3- <=> ADP + Orthophosphate + Oxaloacetate (R00344, EC 6.4.1.1). Catalysed by pyruvate carboxylase: pyc (SM11_chr3404).

## Compounds on the reference map, across all species
Pyruvate; Acetyl-CoA; 2-Oxoglutarate; Oxaloacetate; Succinate; Thiamin diphosphate; Phosphoenolpyruvate; Succinyl-CoA; Fumarate; (S)-Malate; Citrate; Isocitrate; cis-Aconitate; 2-(alpha-Hydroxyethyl)thiamine diphosphate; Oxalosuccinate; 3-Carboxy-1-hydroxypropyl-ThPP; Enzyme N6-(lipoyl)lysine; Enzyme N6-(dihydrolipoyl)lysine; [Dihydrolipoyllysine-residue succinyltransferase] S-succinyldihydrolipoyllysine; [Dihydrolipoyllysine-residue acetyltransferase] S-acetyldihydrolipoyllysine

## Modules complete in this genome
Citrate cycle, first carbon oxidation, oxaloacetate => 2-oxoglutarate (M00010)
Citrate cycle, second carbon oxidation, 2-oxoglutarate => oxaloacetate (M00011)
Gluconeogenesis, oxaloacetate => fructose-6P (M00003)
Citrate cycle (TCA cycle, Krebs cycle) (M00009)
Pyruvate oxidation, pyruvate => acetyl-CoA (M00307)

## Related pathways
Glycolysis / Gluconeogenesis; Ascorbate and aldarate metabolism; Fatty acid biosynthesis; Fatty acid degradation; Oxidative phosphorylation; Arginine biosynthesis; Alanine, aspartate and glutamate metabolism; Valine, leucine and isoleucine degradation; Tyrosine metabolism; D-Amino acid metabolism; Glyoxylate and dicarboxylate metabolism
